Drug metabolism - cytochrome P450 in Fusobacterium ulcerans
Subsystem of 861.5 (emmamglass/PATHGENN), a genome-scale metabolic model of Fusobacterium ulcerans. It holds 3 reactions and 1 gene.
The model file names no subsystems; reactions are grouped by the subsystem or pathway that their identifiers have in BiGG, VMH, KEGG or MetaCyc, so a group may be only a fragment of its pathway.
Gene identifiers with a prefix, such as ajo:RZ95_07805, appear to be sequence matches in KEGG and can belong to other species.

1. 2-phenyl-1,3-propanediol monocarbamate:NAD+ oxidoreductase, EC 1.1.1.1
   2-Phenyl-1,3-propanediol monocarbamate + NAD ⇌ 3-Carbamoyl-2-phenylpropionaldehyde + NADH + H+  (cytosol)
   Genes: ajo:RZ95_07805

2. 4-hydroxy-5-phenyltetrahydro-1,3-oxazin-2-one:NAD+ oxidoreductase, EC 1.1.1.1
   4-Hydroxy-5-phenyltetrahydro-1,3-oxazin-2-one + NAD → 5-Phenyl-1,3-oxazinane-2,4-dione + NADH + H+  (cytosol)
   Genes: ajo:RZ95_07805

3. alcophosphamide:NAD+ oxidoreductase, EC 1.1.1.1
   Aldophosphamide + NADH + H+ ⇌ Alcophosphamide + NAD  (cytosol)
   Genes: ajo:RZ95_07805